Lactobacillus plantarum strain FBR4 (Tjmoutinho/Lactobacillus): Carbon fixation in photosynthetic organisms
Organism: Lactiplantibacillus plantarum
4 reactions and 6 genes.
The model file names no subsystems; reactions are grouped by the subsystem or pathway that their identifiers have in BiGG, VMH, KEGG or MetaCyc, so a group may be only a fragment of its pathway.

1. Sedoheptulose 1,7-bisphosphate D-glyceraldehyde-3-phosphate-lyase (rxn01334_c), EC 4.1.2.-, 4.1.2.13
   Sedoheptulose 1,7-bisphosphate ⇌ Glycerone-phosphate + D-Erythrose4-phosphate  (cytosol)
   Genes: 1590_._197_._peg_._1540

2. D-Fructose 6-phosphate:D-glyceraldehyde-3-phosphate glycolaldehyde transferase (rxn00785_c), EC 2.2.1.1
   D-fructose-6-phosphate + Glyceraldehyde3-phosphate ⇌ D-Xylulose5-phosphate + D-Erythrose4-phosphate  (cytosol)
   Genes: 1590_._197_._peg_._1230 or 1590_._197_._peg_._457

3. Sedoheptulose 1,7-bisphosphate 1-phosphohydrolase (rxn01345_c), EC 3.1.3.11, 3.1.3.37
   H2O + Sedoheptulose 1,7-bisphosphate → Phosphate + Sedoheptulose7-phosphate  (cytosol)
   Genes: 1590_._197_._peg_._2104

4. D-fructose-6-phosphate D-erythrose-4-phosphate-lyase (adding phosphate; acetyl-phosphate-forming) (rxn00548_c), EC 4.1.2.22
   Phosphate + D-fructose-6-phosphate → H2O + Acetylphosphate + D-Erythrose4-phosphate  (cytosol)
   Genes: 1590_._197_._peg_._1242 or 1590_._197_._peg_._675

Genes: 1590_._197_._peg_._1540, 1590_._197_._peg_._2104, 1590_._197_._peg_._1242, 1590_._197_._peg_._675, 1590_._197_._peg_._1230, 1590_._197_._peg_._457